Threonine and Lysine Metabolism in an organism or community that the file does not name
Subsystem of SA_300T_an (abzuniga22/gem3), a genome-scale metabolic model of an organism or community that the file does not name. It holds 11 reactions and 13 genes.
The model file names no subsystems; reactions are grouped by the subsystem or pathway that their identifiers have in BiGG, VMH, KEGG or MetaCyc, so a group may be only a fragment of its pathway.

1. homoserine kinase, EC 2.7.1.39
   ATP + L-Homoserine => ADP + O-Phospho-L-homoserine  (cytosol)
   Genes: USA300HOU_1275

2. threonine synthase, EC 4.2.3.1
   H2O + O-Phospho-L-homoserine => H+ + Phosphate + L-Threonine  (cytosol)
   Genes: USA300HOU_1274

3. aspartate kinase, EC 2.7.2.4
   H+ + ATP + L-Aspartate <=> ADP + 4-Phospho-L-aspartate  (cytosol)
   Genes: USA300HOU_1271 or USA300HOU_1328

4. aspartate-semialdehyde dehydrogenase, EC 1.2.1.11
   NADPH + 4-Phospho-L-aspartate <=> NADP+ + Phosphate + L-Aspartate 4-semialdehyde  (cytosol)
   Genes: USA300HOU_1329

5. dihydrodipicolinate synthase
   Pyruvate + L-Aspartate 4-semialdehyde => H+ + 2 H2O + 2,3-Dihydrodipicolinate  (cytosol)
   Genes: USA300HOU_1330

6. dihydrodipicolinate reductase (NADPH), EC 1.3.1.26
   H+ + NADPH + 2,3-Dihydrodipicolinate => NADP+ + 2,3,4,5-Tetrahydrodipicolinate  (cytosol)
   Genes: USA300HOU_1331

7. tetrahydrodipicolinate succinylase, EC 2.3.1.117
   H2O + 2,3,4,5-Tetrahydrodipicolinate + Succinyl-CoA => CoA + N-Succinyl-2-L-amino-6-oxoheptanedioate  (cytosol)
   Genes: USA300HOU_1332

8. succinyldiaminopimelate transaminase, EC 2.6.1.17
   2-Oxoglutarate + N-Succinyl-LL-2,6-diaminoheptanedioate <=> L-Glutamate + N-Succinyl-2-L-amino-6-oxoheptanedioate  (cytosol)
   Genes: USA300HOU_2555

9. homoserine dehydrogenase (NADPH), EC 1.1.1.3
   NADP+ + L-Homoserine <=> H+ + NADPH + L-Aspartate 4-semialdehyde  (cytosol)
   Genes: USA300HOU_1273

10. diaminopimelate epimerase, EC 5.1.1.7
   LL-2,6-Diaminoheptanedioate <=> meso-2,6-Diaminoheptanedioate  (cytosol)
   Genes: USA300HOU_1507 or USA300HOU_1334

11. diaminopimelate decarboxylase, EC 4.1.1.20
   H+ + meso-2,6-Diaminoheptanedioate => CO2 + L-Lysine  (cytosol)
   Genes: USA300HOU_1335

Genes: USA300HOU_1330, USA300HOU_1275, USA300HOU_1271, USA300HOU_1328, USA300HOU_1335, USA300HOU_1273, USA300HOU_2555, USA300HOU_1329, USA300HOU_1274, USA300HOU_1331, USA300HOU_1507, USA300HOU_1334, USA300HOU_1332